One subsystem of fbc_iIA409_20Z (3) (DinaSarsam25/BIOL668-broken-and-fixed-codes_spring-25-), a genome-scale metabolic model of an organism or community that the file does not name: 4 reactions and 4 genes.
The model file names no subsystems; reactions are grouped by the subsystem or pathway that their identifiers have in BiGG, VMH, KEGG or MetaCyc, so a group may be only a fragment of its pathway.

1. gtp cyclohydrolase II
   3 H2O + GTP → 2 H+ + formate + diphosphate + 2,5-diamino-6-(5-phospho-D-ribosylamino)pyrimidin-4(3H)-one  (cytosol)
   Genes: MEALZ_0717 or MEALZ_3560

2. diaminohydroxyphosphoribosylaminopyrimidine deaminase
   H2O + 2,5-diamino-6-(5-phospho-D-ribosylamino)pyrimidin-4(3H)-one → ammonia + 5-amino-6-(5-phospho-D-ribosylamino)uracil  (cytosol)
   Genes: MEALZ_0717

3. 6,7-dimethyl-8-ribityllumazine synthase, EC 2.5.1.78, 2.5.1.9
   1-deoxy-L-glycero-tetrulose 4-phosphate + 5-amino-6-(D-ribitylamino)uracil → 2 H2O + H+ + phosphate + 6,7-dimethyl-8-(1-D-ribityl)lumazine  (cytosol)
   Genes: MEALZ_2916

4. riboflavin synthase, EC 2.5.1.9
   H+ + 2 6,7-dimethyl-8-(1-D-ribityl)lumazine → 5-amino-6-(D-ribitylamino)uracil + riboflavin  (cytosol)
   Genes: MEALZ_2918

Subsystem: Riboflavin metabolism